SRR9275548.asm1 (Gibbons-Lab/2021_microbiome_course_data): Amino acids and related molecules
Organism: an organism or community that the file does not name
19 reactions and 15 genes.
The model file names no subsystems; reactions are grouped by the subsystem or pathway that their identifiers have in BiGG, VMH, KEGG or MetaCyc, so a group may be only a fragment of its pathway.

1. Tetrahydrodipicolinate acetyltransferase (APATi), EC 2.3.1.-, 2.3.1.89
   Acetyl-CoA + H2O + 2,3,4,5-Tetrahydrodipicolinate <-> N Acetyl L 2 amino 6 oxopimelate + CoA  (cytosol)
   Genes: k141_1162_1

2. Acetyl L L diaminopimelate aminotransferase (APTA1i)
   N Acetyl L 2 amino 6 oxopimelate + L-Glutamate -> N6 Acetyl LL 2 6 diaminopimelate + 2-Oxoglutarate  (cytosol)
   Genes: k141_1406_1

3. N6 acetyl LL 2 6 diaminoheptanedioate amidohydrolase (ADPDA)
   N6 Acetyl LL 2 6 diaminopimelate + H2O <-> LL-2,6-Diaminoheptanedioate + Acetate  (cytosol)
   Genes: k141_451_6

4. Histidinol phosphate transaminase (HSTPTr), EC 2.6.1.9
   L-Glutamate + 3-(Imidazol-4-yl)-2-oxopropyl phosphate <-> 2-Oxoglutarate + L-Histidinol phosphate  (cytosol)
   Genes: k141_1131_21

5. Ornithine transaminase (ORNTA_1), EC 2.6.1.13
   2-Oxoglutarate + L Ornithine -> L-Glutamate 5-semialdehyde + L-Glutamate  (cytosol)
   Genes: k141_722_19

6. Dihydroxy acid dehydratase  2 3 dihydroxy 3 methylpentanoate (DHAD3)
   (R)-2,3-Dihydroxy-3-methylpentanoate -> R 2 Oxo 3 methylpentanoate + H2O  (cytosol)
   Genes: k141_1613_89

7. Isoleucine dehydrogenase (ILEDHr), EC 1.4.1.20, 1.4.1.9
   H2O + L-Isoleucine + NAD+ <-> R 2 Oxo 3 methylpentanoate + H+ + NADH + Ammonium  (cytosol)

8. 3 hydroxyisobutyrate dehydrogenase (HIBD)
   3-Hydroxy-2-methylpropanoate + NAD+ -> 2-Methyl-3-oxopropanoate + H+ + NADH  (cytosol)
   Genes: k141_1479_3

9. Imidazole glycerol 3 phosphate synthase (IG3PS_1), EC 2.4.2.-, 4.1.3.-
   L-Glutamine + 5-[(5-phospho-1-deoxyribulos-1-ylamino)methylideneamino]-1-(5-phosphoribosyl)imidazole-4-carboxamide -> 5-Amino-1-(5-Phospho-D-ribosyl)imidazole-4-carboxamide + D-erythro-1-(Imidazol-4-yl)glycerol 3-phosphate + L-Glutamate + H+  (cytosol)
   Genes: k141_1477_10 or (k141_1477_10 and k141_1477_8)

10. Imidazoleglycerol phosphate dehydratase (IGPDH_1), EC 4.2.1.19
   D-erythro-1-(Imidazol-4-yl)glycerol 3-phosphate -> H2O + 3-(Imidazol-4-yl)-2-oxopropyl phosphate  (cytosol)
   Genes: k141_1131_22

11. Imidazolonepropionase (IZPN_1), EC 3.5.2.7
   4-Imidazolone-5-propanoate + H2O -> N-Formimidoyl-L-glutamate  (cytosol)
   Genes: k141_994_71

12. L methionine S oxide reductase  trdrd (METSR_S1), EC 1.8.4.13, 1.8.4.14
   L Methionine S oxide + Reduced thioredoxin -> H2O + L-Methionine + Oxidized thioredoxin  (cytosol)
   Genes: k141_330_2

13. L methionine R oxide  H2O2 (METSR_R2)
   Hydrogen peroxide + L-Methionine -> H2O + L methionine R oxide  (cytosol)
   Genes: k141_330_2

14. L methionine R oxide reductase  trdrd (METSR_R1)
   L methionine R oxide + Reduced thioredoxin -> H2O + L-Methionine + Oxidized thioredoxin  (cytosol)
   Genes: k141_330_2

15. Ornithine carbamoyltransferase (OCBT_1), EC 2.1.3.3
   Carbamoyl phosphate + L Ornithine <-> L-Citrulline + H+ + Phosphate  (cytosol)

16. Phosphoribosyl AMP cyclohydrolase (PRAMPC_1), EC 3.5.4.19
   H2O + 1-(5-Phosphoribosyl)-AMP -> 1-(5-Phosphoribosyl)-5-[(5-phosphoribosylamino)methylideneamino]imidazole-4-carboxamide  (cytosol)
   Genes: k141_1477_11

17. Sulfinoalanine decarboxylase (SALADC2), EC 4.1.1.15, 4.1.1.29
   L-Cysteate + H+ -> CO2 + Taurine  (cytosol)

18. Tryptophanase  L cysteine (TRPAS1), EC 4.4.1.1, 4.4.1.28, 4.4.1.8
   L-Cysteine + H2O -> Hydrogen sulfide + Ammonium + Pyruvate  (cytosol)
   Genes: k141_1726_18

19. 2 keto 4 methylthiobutyrate transamination (UNK5)
   2-keto-4-methylthiobutyrate + L-Aspartate -> L-Methionine + Oxaloacetate  (cytosol)
   Genes: k141_2_50